One subsystem of AGORA2 Staphylococcus aureus M0536, a genome-scale metabolic model of Staphylococcus aureus M0536, version 2.01: 5 reactions and 3 genes.

reaction | equation | compartment | EC | gene rule | PMID
beta-fructofuranosidase | H2O + Sucrose 6-phosphate => D-Fructose + D-Glucose 6-phosphate | cytosol | 3.2.1.26 | - | -
Alpha-Glucosidase | H2O + Maltose => 2 D-glucose | cytosol | 3.2.1.20 | U1Q_RS11235 | -
maltose-6-phosphate hydrolase | H2O + Maltose 6-phosphate => D-Glucose 6-phosphate + D-glucose | cytosol | 3.2.1.122 | - | -
maltose O-acetyltransferase | Acetyl-CoA + Maltose <=> Acetyl-maltose + CoA | cytosol | 2.3.1.79 | U1Q_RS16440 | -
trehalose-6-phosphate hydrolase | H2O + alpha,alpha-Trehalose 6-phosphate => D-Glucose 6-phosphate + D-glucose | cytosol | 3.2.1.93 | U1Q_RS06005 | -

Subsystem: Starch and sucrose metabolism